Cardiolipin Biosynthesis CL(i-12:0/a-17:0/i-13:0/i-24:0) (SMP0050234, PW051142)

Organism: Homo sapiens
Category: Disease

Description:
Cardiolipin (CL) is an important component of the inner mitochondrial membrane where it constitutes about 20% of the total lipid composition. It is essential for the optimal function of numerous enzymes that are involved in mitochondrial energy metabolism. (Wikipedia) Cardiolipin biosynthesis occurs mainly in the mitochondria, but there also exists an alternative synthesis route for CDP-diacylglycerol that takes place in the endoplasmic reticulum. This second route may supplement this pathway. All membrane-localized enzymes are coloured dark green in the image. First, dihydroxyacetone phosphate (or glycerone phosphate) from glycolysis is used by the cytosolic enzyme glycerol-3-phosphate dehydrogenase [NAD(+)] to synthesize sn-glycerol 3-phosphate. Second, the mitochondrial outer membrane enzyme glycerol-3-phosphate acyltransferase esterifies an acyl-group to the sn-1 position of sn-glycerol 3-phosphate to form 1-acyl-sn-glycerol 3-phosphate (lysophosphatidic acid or LPA). Third, the enzyme 1-acyl-sn-glycerol-3-phosphate acyltransferase converts LPA into phosphatidic acid (PA or 1,2-diacyl-sn-glycerol 3-phosphate) by esterifying an acyl-group to the sn-2 position of the glycerol backbone. PA is then transferred to the inner mitochondrial membrane to continue cardiolipin synthesis. Fourth, magnesium-dependent phosphatidate cytidylyltransferase catalyzes the conversion of PA into CDP-diacylglycerol. Fifth, CDP-diacylglycerol--glycerol-3-phosphate 3-phosphatidyltransferase synthesizes phosphatidylglycerophosphate (PGP). Sixth, phosphatidylglycerophosphatase and protein-tyrosine phosphatase dephosphorylates PGP to form phosphatidylglycerol (PG). Last, cardiolipin synthase catalyzes the synthesis of cardiolipin by transferring a phosphatidyl group from a second CDP-diacylglycerol to PG. It requires a divalent metal cation cofactor. Newly synthesized cardiolipins undergo remodeling, a process carried out by the enzyme tafazzin. A mutated tafazzin gene disrupts this post-synthetic remodeling and causes Barth syndrome (BTHS), an X-linked human disease (PMID: 16973164). BTHS patients seem to lack acyl specificity and consequently, many potential cardiolipin species can exist (PMID: 16226238).

Steps:
1. NADH + Dihydroxyacetone phosphate + Hydrogen Ion => NAD + Glycerol 3-phosphate; catalyst: Glycerol-3-phosphate dehydrogenase [NAD(+)], cytoplasmic (GPD1)
2. Isododecanoyl-CoA + Glycerol 3-phosphate => Coenzyme A + LPA(i-12:0/0:0); catalyst: Glycerol-3-phosphate acyltransferase 1, mitochondrial (GPAM)
3. LPA(i-12:0/0:0) + Anteisoheptadecanoyl-CoA => Coenzyme A + PA(i-12:0/a-17:0); catalyst: 1-acyl-sn-glycerol-3-phosphate acyltransferase epsilon (AGPAT5)
4. Cytidine triphosphate + PA(i-12:0/a-17:0) => CDP-DG(i-12:0/a-17:0) + Pyrophosphate; catalyst: Phosphatidate cytidylyltransferase 2 (CDS2); EC 2.7.7.41
5. CDP-DG(i-12:0/a-17:0) + Glycerol 3-phosphate => Cytidine monophosphate + PGP(i-12:0/a-17:0); catalyst: CDP-diacylglycerol--glycerol-3-phosphate 3-phosphatidyltransferase, mitochondrial (PGS1); EC 2.7.8.5
6. Water + PGP(i-12:0/a-17:0) => Phosphate + PG(i-12:0/a-17:0); catalyst: Phosphatidylglycerophosphatase and protein-tyrosine phosphatase 1 (PTPMT1)
7. CDP-DG(i-13:0/i-24:0) + PG(i-12:0/a-17:0) => Cytidine monophosphate + CL(i-12:0/a-17:0/i-13:0/i-24:0); catalyst: Cardiolipin synthase (CRLS1)

Linked pathways:
Glycolysis via Dihydroxyacetone phosphate

Proteins:
Phosphatidate cytidylyltransferase 2 (CDS2, O95674); Cardiolipin synthase (CRLS1, Q9UJA2); CDP-diacylglycerol--glycerol-3-phosphate 3-phosphatidyltransferase, mitochondrial (PGS1, Q32NB8); Glycerol-3-phosphate acyltransferase 1, mitochondrial (GPAM, Q9HCL2); Glycerol-3-phosphate dehydrogenase [NAD(+)], cytoplasmic (GPD1, P21695); Phosphatidylglycerophosphatase and protein-tyrosine phosphatase 1 (PTPMT1, Q8WUK0); 1-acyl-sn-glycerol-3-phosphate acyltransferase epsilon (AGPAT5, Q9NUQ2)

Metabolites:
Anteisoheptadecanoyl-CoA; CDP-DG(i-12:0/a-17:0); CDP-DG(i-13:0/i-24:0); CL(i-12:0/a-17:0/i-13:0/i-24:0); Coenzyme A; Cytidine monophosphate; Cytidine triphosphate; Dihydroxyacetone phosphate; Glycerol 3-phosphate; Hydrogen Ion; Isododecanoyl-CoA; LPA(i-12:0/0:0); NAD; NADH; PA(i-12:0/a-17:0); PG(i-12:0/a-17:0); PGP(i-12:0/a-17:0); Phosphate; Pyrophosphate; Water

References:
PMID 16678169, PMID 21173190, PMID 22409430, PMID 18238778, PMID 16460752, PMID 24549054, PMID 7772607, PMID 14702039, PMID 17974005